Organism: Rattus norvegicus
Category: Metabolic
Propagated by homology from PW023982

## Reactions among these elements
1. Dihydroxyacetone phosphate + NADH => Glycerol 3-phosphate + NAD; enzyme: Glycerol-3-phosphate dehydrogenase [NAD(+)], cytoplasmic
2. Meadoyl-CoA + Glycerol 3-phosphate => Coenzyme A + LysoPA(20:3(5Z,8Z,11Z)/0:0); enzyme: Glycerol-3-phosphate acyltransferase (Gpat2)
3. LysoPA(20:3(5Z,8Z,11Z)/0:0) + Myristoleoyl-CoA => Coenzyme A + PA(20:3(5Z,8Z,11Z)/14:1(9Z)); enzyme: 1-Acyl-sn-glycerol-3-phosphate acyltransferase
4. PA(20:3(5Z,8Z,11Z)/14:1(9Z)) + Water => DG(20:3(5Z,8Z,11Z)/14:1(9Z)/0:0) + Phosphate; enzyme: Phosphatidate phosphatase
5. DG(20:3(5Z,8Z,11Z)/14:1(9Z)/0:0) + Osbondoyl-CoA => TG(20:3(5Z,8Z,11Z)/14:1(9Z)/22:5(4Z,7Z,10Z,13Z,16Z)) + Coenzyme A; enzyme: Diacylglycerol O-acyltransferase

## Proteins
Glycerol-3-phosphate dehydrogenase [NAD(+)], cytoplasmic (Gpd1, Q5I0F4)

## Metabolites
Coenzyme A; DG(20:3(5Z,8Z,11Z)/14:1(9Z)/0:0); Dihydroxyacetone phosphate; Glycerol 3-phosphate; Hydrogen Ion; LysoPA(20:3(5Z,8Z,11Z)/0:0); Meadoyl-CoA; Myristoleoyl-CoA; NAD; NADH; Osbondoyl-CoA; PA(20:3(5Z,8Z,11Z)/14:1(9Z)); Phosphate; TG(20:3(5Z,8Z,11Z)/14:1(9Z)/22:5(4Z,7Z,10Z,13Z,16Z)); Water

## Summary
A triglyceride (TG, triacylglycerol, TAG, or triacylglyceride) is an ester derived from glycerol and three fatty acids. Triglycerides are the main constituents of body fat in humans and other animals, as well as vegetable fat. They are also present in the blood to enable the bidirectional transference of adipose fat and blood glucose from the liver, and are a major component of human skin oils. (Wikipedia) De novo biosynthesis of triglycerides is also known as the phosphatidic acid pathway, and it is mainly associated with the liver and adipose tissue. All membrane-localized enzymes are coloured dark green in the image. First, dihydroxyacetone phosphate (or glycerone phosphate) from glycolysis is used by the cytosolic enzyme glycerol-3-phosphate dehydrogenase [NAD(+)] to synthesize sn-glycerol 3-phosphate. Second, the mitochondrial outer membrane enzyme glycerol-3-phosphate acyltransferase esterifies an acyl-group to the sn-1 position of sn-glycerol 3-phosphate to form 1-acyl-sn-glycerol 3-phosphate (lysophosphatidic acid or LPA). The next three steps are localized to the endoplasmic reticulum membrane. The enzyme 1-acyl-sn-glycerol-3-phosphate acyltransferase converts LPA into phosphatidic acid (1,2-diacyl-sn-glycerol 3-phosphate) by esterifying an acyl-group to the sn-2 position of the glycerol backbone. Next, magnesium-dependent phosphatidate phosphatase catalyzes the conversion of phosphatidic acid into diacylglycerol. Last, the enzyme diacylglycerol O-acyltransferase synthesizes triacylglycerol from diacylglycerol and a fatty acyl-CoA.

Pathway: De Novo Triacylglycerol Biosynthesis TG(20:3(5Z,8Z,11Z)/14:1(9Z)/22:5(4Z,7Z,10Z,13Z,16Z)) (PW173666)